A KEGG organism pathway
Organism: Enterobacter cloacae subsp. cloacae ATCC 13047 (Prokaryotes > Bacteria > Enterobacteria > Enterobacter)
Genes are placed on KEGG's reference pathway by orthology. The organism may not use every step.

[Interactions and regulation (reference wiring, genes placed by orthology)]
- cheA/ECL_01404 [cheA] activates ECL_01416 [cheY]/ECL_03307 [cheY], ECL_01415 [cheB]/ECL_03306 [cheB] and ECL_03619 [cheV] by phosphorylation.
- ECL_01415 [cheB]/ECL_03306 [cheB] activates and inhibits ECL_00581 [mcp] group (ECL_00581 [mcp], ECL_01608 [mcp], ECL_02252 [mcp], ECL_04322 [mcp], ECL_00603 [tsr], ECL_00635 [tsr], ECL_00760 [tsr], ECL_01991 [tsr], ECL_03266 [tsr], ECL_01412 [tar], ECL_04456 [tar], ECL_01934 [trg], ECL_02058 [trg], ECL_01413 [tap]) and ECL_04457 [aer] by demethylation.
- ECL_04457 [aer] activates the complex of cheW/ECL_01405 [cheW] + cheA/ECL_01404 [cheA].
- ECL_00581 [mcp] group activates the complex of cheW/ECL_01405 [cheW] + cheA/ECL_01404 [cheA].
- ECL_01416 [cheY]/ECL_03307 [cheY] acts indirectly on the complex of fliN + fliM + fliG.
- The complex of fliN + fliM + fliG acts indirectly on the complex of motA + motB.
- cheR/ECL_01414 [cheR] activates and inhibits ECL_00581 [mcp] group and ECL_04457 [aer] by methylation.
- ECL_01417 [cheZ]/ECL_03308 [cheZ] inhibits ECL_01416 [cheY]/ECL_03307 [cheY] by dephosphorylation.
- fliN inhibits ECL_01416 [cheY]/ECL_03307 [cheY] by dephosphorylation.
- Maltose activates ECL_00290 [malE].
- ECL_00290 [malE] activates ECL_01412 [tar]/ECL_04456 [tar].
- ECL_01412 [tar]/ECL_04456 [tar] activates the complex of cheW/ECL_01405 [cheW] + cheA/ECL_01404 [cheA].
- D-Ribose activates ECL_00343 [rbsB]/ECL_05130 [rbsB].
- ECL_00343 [rbsB]/ECL_05130 [rbsB] activates ECL_01934 [trg]/ECL_02058 [trg].
- ECL_01934 [trg]/ECL_02058 [trg] activates the complex of cheW/ECL_01405 [cheW] + cheA/ECL_01404 [cheA].
- D-Galactose activates mglB.
- mglB activates ECL_01934 [trg]/ECL_02058 [trg].
- Dipeptide activates ECL_00229 [dppA]/ECL_02029 [dppA].
- ECL_00229 [dppA]/ECL_02029 [dppA] activates ECL_01413 [tap].
- ECL_01413 [tap] activates the complex of cheW/ECL_01405 [cheW] + cheA/ECL_01404 [cheA].
- Serine activates ECL_00603 [tsr] group (ECL_00603 [tsr], ECL_00635 [tsr], ECL_00760 [tsr], ECL_01991 [tsr], ECL_03266 [tsr]).
- ECL_00603 [tsr] group activates the complex of cheW/ECL_01405 [cheW] + cheA/ECL_01404 [cheA].
- L-Aspartate activates ECL_01412 [tar]/ECL_04456 [tar].

[Genes]
- ECL_00581: methyl-accepting chemotaxis sensory transducer [K03406]
- ECL_01608: methyl-accepting chemotaxis sensory transducer [K03406]
- ECL_02252: methyl-accepting chemotaxis sensory transducer [K03406]
- ECL_04322: methyl-accepting chemotaxis sensory transducer [K03406]
- ECL_00603: methyl-accepting chemotaxis sensory transducer [K05874]
- ECL_00635: methyl-accepting chemotaxis sensory transducer [K05874]
- ECL_00760: methyl-accepting chemotaxis sensory transducer [K05874]
- ECL_01991: methyl-accepting chemotaxis sensory transducer [K05874]
- ECL_03266: Methyl-accepting chemotaxis protein [K05874]
- ECL_01412: methyl-accepting chemotaxis sensory transducer [K05875]
- ECL_04456: methyl-accepting chemotaxis sensory transducer [K05875]
- ECL_01934: hypothetical protein [K05876]
- ECL_02058: methyl-accepting chemotaxis sensory transducer [K05876]
- ECL_01413: methyl-accepting protein IV [K05877]
- ECL_04457: methyl-accepting chemotaxis sensory transducer [K03776]
- ECL_00290: maltose ABC transporter periplasmic protein [K10108]
- ECL_00343: ribose ABC superfamily ATP binding protein [K10439]
- ECL_05130: ribose transport system substrate-binding protein [K10439]
- mglB (ECL_03459): methyl-galactoside transport system substrate-binding protein [K10540]
- ECL_00229: extracellular solute-binding protein [K12368]
- ECL_02029: extracellular solute-binding protein [K12368]
- ECL_01404: chemotaxis protein CheA [K03407; EC 2.7.13.3]
- cheA (ECL_03260): chemotaxis protein CheA [K03407; EC 2.7.13.3]
- ECL_01405: purine-binding chemotaxis protein [K03408]
- cheW (ECL_03259): purine-binding chemotaxis protein CheW [K03408]
- ECL_01416: chemotaxis regulatory protein CheY [K03413]
- ECL_03307: Chemotaxis protein CheY [K03413]
- ECL_01417: chemotaxis regulator CheZ [K03414]
- ECL_03308: Chemotaxis protein CheZ [K03414]
- ECL_01415: chemotaxis-specific methylesterase [K03412; EC 3.1.1.61, 3.5.1.44]
- ECL_03306: chemotaxis-specific methylesterase [K03412; EC 3.1.1.61, 3.5.1.44]
- ECL_03619: putative chemotaxis signal trancription protein [K03415]
- ECL_01414: chemotaxis methyltransferase CheR [K00575; EC 2.1.1.80]
- cheR (ECL_03305): chemotaxis protein methyltransferase CheR [K00575; EC 2.1.1.80]
- fliG (ECL_03221): flagellar motor switch protein G [K02410]
- fliG (ECL_03301): flagellar motor switch protein FliG [K02410]
- fliM (ECL_03227): flagellar motor switch protein FliM [K02416]
- fliM (ECL_03295): Flagellar motor switch protein fliM [K02416]
- fliN (ECL_03228): flagellar switch protein fliN [K02417]
- fliN (ECL_03294): Flagellar motor switch protein fliN [K02417]
- motA (ECL_01402): flagellar motor protein MotA [K02556]
- motA (ECL_03262): chemotaxis protein MotA [K02556]
- motB (ECL_01403): flagellar motor protein MotB [K02557]
- motB (ECL_03261): chemotaxis protein MotB [K02557]

Name of this pathway: Bacterial chemotaxis - Enterobacter cloacae subsp. cloacae ATCC 13047
KEGG pathway enc02030
Class: Cellular Processes > Cell motility

Chemotaxis is the process by which cells sense chemical gradients in their environment and then move towards more favorable conditions. In chemotaxis, events at the receptors control autophosphorylation of the CheA histidine kinase, and the phosphohistidine is the substrate for the response regulator CheY, which catalyzes the transfer of the phosphoryl group to a conserved aspartate. The resulting CheY-P can interact with the switch mechanism in the motor. This interaction causes a change in behavior, such as in direction or speed of rotation of flagella.
